Path2Models BMID000000140448: Methane metabolism
Organism: Coriobacterium glomerans (strain ATCC 49209 / DSM 20642 / JCM 10262 / PW2)
19 reactions and 48 genes.
The model assigns no subsystems; reactions are grouped by the KEGG pathway of their KEGG reaction, so a group may be only a fragment of its pathway. Arrows are two-way because the pipeline did not curate directions.

- D-fructofuranose 1,6-bisphosphate(4-) <-> D-glyceraldehyde 3-phosphate + glycerone phosphate in the intracellular. D-fructose-1,6-bisphosphate D-glyceraldehyde-3-phosphate-lyase (glycerone-phosphate-forming) (EC 4.1.2.13), encoded by Corgl_0110 or Corgl_0419 or Corgl_0612 or Corgl_0951 or Corgl_1557 or MetaCyc_GH6A_114_MONOMER or MetaCyc_GH6A_431_MONOMER or MetaCyc_GH6A_625_MONOMER or MetaCyc_GH6A_1542_MONOMER or MetaCyc_GH6A_1606_MONOMER.
- H(+) + ADP + glycerone phosphate <-> ATP + glycerone in the intracellular. ATP:glycerone phosphotransferase (EC 2.7.1.29), encoded by Corgl_0488 or Corgl_0490 or Corgl_0531 or MetaCyc_GH6A_503_MONOMER or MetaCyc_GH6A_544_MONOMER.
- H2O + D-fructofuranose 1,6-bisphosphate(4-) <-> beta-D-fructofuranose 6-phosphate(2-) + phosphate in the intracellular. D-Fructose-1,6-bisphosphate 1-phosphohydrolase (EC 3.1.3.11), encoded by Corgl_0728 or MetaCyc_GH6A_747_MONOMER.
- beta-D-fructofuranose 6-phosphate(2-) <-> D-arabino-hex-3-ulose 6-phosphate(2-) in the intracellular. D-arabino-hex-3-ulose-6-phosphate isomerase (EC 5.3.1.27), encoded by Corgl_0568 or MetaCyc_GH6A_581_MONOMER.
- D-ribulose 5-phosphate(2-) + formaldehyde <-> D-arabino-hex-3-ulose 6-phosphate(2-) in the intracellular. D-arabino-hex-3-ulose-6-phosphate formaldehyde-lyase (D-ribulose-5-phosphate-forming) (EC 4.1.2.-, 4.1.2.43), no gene assigned.
- H(+) + D-fructofuranose 1,6-bisphosphate(4-) + ADP <-> ATP + beta-D-fructofuranose 6-phosphate(2-) in the intracellular. ATP:D-fructose-6-phosphate 1-phosphotransferase (EC 2.7.1.11), encoded by Corgl_0728 or MetaCyc_GH6A_247_MONOMER.
- H(+) + NADH(2-) + 3-phospho-hydroxypyruvate <-> 3-phospho-D-glycerate + NAD(+) in the intracellular. 3-Phospho-D-glycerate:NAD+ 2-oxidoreductase (EC 1.1.1.95), encoded by Corgl_0329 or Corgl_0690 or Corgl_1274 or Corgl_1548.
- 3-phospho-D-glycerate <-> 2-phospho-D-glycerate in the intracellular. 2-Phospho-D-glycerate 2,3-phosphomutase (EC 5.4.2.1, 5.4.2.4), encoded by Corgl_0661 or Corgl_1252 or Corgl_1438 or MetaCyc_GH6A_73_MONOMER or MetaCyc_GH6A_1487_MONOMER or MetaCyc_GH6A_678_MONOMER or MetaCyc_GH6A_1293_MONOMER.
- H2O + phosphoenolpyruvate <-> 2-phospho-D-glycerate in the intracellular. 2-phospho-D-glycerate hydro-lyase (phosphoenolpyruvate-forming) (EC 4.2.1.11), encoded by Corgl_0217 or MetaCyc_GH6A_226_MONOMER.
- H(+) + 2-phospho-D-glycerate + ADP <-> D-glycerate + ATP in the intracellular. ATP:(R)-glycerate 2-phosphotransferase (EC 2.7.1.165, 2.7.1.31), encoded by MetaCyc_GH6A_1384_MONOMER.
- H(+) + NADH(2-) + oxaloacetate <-> NAD(+) + (S)-malate in the intracellular. (S)-malate:NAD+ oxidoreductase (EC 1.1.1.299, 1.1.1.37, 1.1.1.38), encoded by MetaCyc_GH6A_1557_MONOMER.
- CoA + acetyl phosphate(2-) <-> acetyl-CoA(4-) + phosphate in the intracellular. acetyl-CoA:phosphate acetyltransferase (EC 2.3.1.8), encoded by Corgl_0742 or MetaCyc_GH6A_761_MONOMER.
- H(+) + CO(2) + reduced ferredoxin + acetyl-CoA(4-) <-> CoA + oxidized ferredoxin + pyruvate in the intracellular. pyruvate:ferredoxin 2-oxidoreductase (CoA-acetylating) (EC 1.2.7.-, 1.2.7.1), encoded by Corgl_0226 or Corgl_0492 or Corgl_1577 or Corgl_1648 or MetaCyc_GH6A_1698_MONOMER.
- H2O + pyruvate + ATP <-> 2 H(+) + AMP + phosphoenolpyruvate + phosphate in the intracellular. ATP:pyruvate,water phosphotransferase (EC 2.7.9.2), encoded by Corgl_0320.
- H(+) + oxaloacetate + phosphate <-> CO(2) + H2O + phosphoenolpyruvate in the intracellular. phosphate:oxaloacetate carboxy-lyase (adding phosphate;phosphoenolpyruvate-forming) (EC 4.1.1.31), encoded by Corgl_1468 or Corgl_0660.
- acetyl phosphate(2-) + ADP <-> acetate + ATP in the intracellular. ATP:acetate phosphotransferase (EC 2.7.2.1, 2.7.2.15), encoded by Corgl_0741 or MetaCyc_GH6A_760_MONOMER.
- H(+) + reduced coenzyme F420 <-> H(+) + coenzyme gamma-F420-2(4-) + H2 in the intracellular. Hydrogen:Coenzyme F420 oxidoreductase (EC 1.12.98.1), encoded by MetaCyc_GH6A_1225_MONOMER.
- formaldehyde + glutathione <-> S-(hydroxymethyl)glutathione(1-) in the intracellular. S-(hydroxymethyl)glutathione synthase (EC 4.4.1.22), no gene assigned.
- (6R)-5,10-methylenetetrahydrofolate + H2O + glycine <-> L-serine + (6S)-5,6,7,8-tetrahydrofolate in the intracellular. 5,10-Methylenetetrahydrofolate:glycine hydroxymethyltransferase (EC 2.1.2.1), no gene assigned.

Genes: Corgl_0110, Corgl_0419, Corgl_0612, Corgl_0951, Corgl_1557, MetaCyc_GH6A_114_MONOMER, MetaCyc_GH6A_431_MONOMER, MetaCyc_GH6A_625_MONOMER, MetaCyc_GH6A_1542_MONOMER, MetaCyc_GH6A_1606_MONOMER, Corgl_0217, MetaCyc_GH6A_226_MONOMER, Corgl_0661, Corgl_1252, Corgl_1438, MetaCyc_GH6A_73_MONOMER, MetaCyc_GH6A_1487_MONOMER, MetaCyc_GH6A_678_MONOMER, MetaCyc_GH6A_1293_MONOMER, Corgl_0728, MetaCyc_GH6A_747_MONOMER, Corgl_0568, MetaCyc_GH6A_581_MONOMER, Corgl_0329, Corgl_0690, Corgl_1274, Corgl_1548, Corgl_0742, MetaCyc_GH6A_761_MONOMER, Corgl_0741, MetaCyc_GH6A_760_MONOMER, Corgl_0488, Corgl_0490, Corgl_0531, MetaCyc_GH6A_503_MONOMER, MetaCyc_GH6A_544_MONOMER, Corgl_1468, Corgl_0660, Corgl_0226, Corgl_0492, Corgl_1577, Corgl_1648, MetaCyc_GH6A_1698_MONOMER, Corgl_0320, MetaCyc_GH6A_247_MONOMER, MetaCyc_GH6A_1225_MONOMER, MetaCyc_GH6A_1557_MONOMER, MetaCyc_GH6A_1384_MONOMER